Lactobacillus plantarum strain AG30 (Tjmoutinho/Lactobacillus): Glyoxylate and dicarboxylate metabolism
Organism: Lactiplantibacillus plantarum
7 reactions and 6 genes.
The model file names no subsystems; reactions are grouped by the subsystem or pathway that their identifiers have in BiGG, VMH, KEGG or MetaCyc, so a group may be only a fragment of its pathway.

1. (R)-Glycerate:NAD+ oxidoreductase, EC 1.1.1.60
   NAD + Glycerate ⇌ NADH + H+ + Tartronate semialdehyde  (cytosol)
   Genes: 1590_._141_._peg_._2676 or 1590_._141_._peg_._2676

2. (R)-Glycerate:NADP+ oxidoreductase, EC 1.1.1.60
   NADP + Glycerate ⇌ NADPH + H+ + Tartronate semialdehyde  (cytosol)
   Genes: 1590_._141_._peg_._2676 or 1590_._141_._peg_._2676

3. (R,R)-tartrate hydro-lyase (oxaloacetate-forming), EC 4.2.1.32
   Tartrate → H2O + Oxaloacetate  (cytosol)
   Genes: 1590_._141_._peg_._379 or 1590_._141_._peg_._378

4. Glycolate:NADP+ oxidoreductase, EC 1.1.1.26, 1.1.1.79
   NADP + Glycolate ⇌ NADPH + Glyoxalate + H+  (cytosol)
   Genes: 1590_._141_._peg_._644 and 1590_._141_._peg_._644

5. Glycolate:NAD+ oxidoreductase, EC 1.1.1.26, 1.1.1.29, 1.1.99.14
   NAD + Glycolate ⇌ NADH + Glyoxalate + H+  (cytosol)
   Genes: (1590_._141_._peg_._644 and 1590_._141_._peg_._644) or 1590_._141_._peg_._644

6. glycine synthase, EC 1.4.4.2, 1.8.1.4, 2.1.2.10
   NAD + Glycine + Tetrahydrofolate ⇌ NADH + CO2 + NH3 + 5-10-Methylenetetrahydrofolate  (cytosol)
   Genes: 1590_._141_._peg_._2541

7. hydroxypyruvate carboxy-lyase (glycolaldehyde-forming), EC 4.1.1.40
   H+ + Hydroxypyruvate ⇌ CO2 + Glycolaldehyde  (cytosol)
   Genes: 1590_._141_._peg_._2424